AGORA2 Escherichia coli STEC 94C: Histidine metabolism
Organism: Escherichia coli STEC 94C
12 reactions and 9 genes.

1. ATP phosphoribosyltransferase (ATPPRT), EC 2.4.2.17
   ATP + 5-Phospho-alpha-D-ribose 1-diphosphate -> Diphosphate + 1-(5-Phosphoribosyl)-ATP  (cytosol)
   Genes: 754083.3.2315_1.peg
   MetaNetX MNXR68424

2. phosphoribosyl-ATP pyrophosphatase (PRATPP), EC 3.6.1.31
   H2O + 1-(5-Phosphoribosyl)-ATP -> H+ + Diphosphate + 1-(5-Phosphoribosyl)-AMP  (cytosol)
   Genes: 754083.3.2322_5_4.peg
   MetaNetX MNXR4426

3. phosphoribosyl-AMP cyclohydrolase (PRAMPC), EC 3.5.4.19
   H2O + 1-(5-Phosphoribosyl)-AMP -> 1-(5-Phosphoribosyl)-5-[(5-phosphoribosylamino)methylideneamino]imidazole-4-carboxamide  (cytosol)
   Genes: 754083.3.2322_5_4.peg
   MetaNetX MNXR4424

4. 1-(5-phosphoribosyl)-5-[(5-phosphoribosylamino)methylideneamino)imidazole-4-carboxamide isomerase (PRMICI), EC 5.3.1.16
   1-(5-Phosphoribosyl)-5-[(5-phosphoribosylamino)methylideneamino]imidazole-4-carboxamide <-> 5-[(5-phospho-1-deoxyribulos-1-ylamino)methylideneamino]-1-(5-phosphoribosyl)imidazole-4-carboxamide  (cytosol)
   Genes: 754083.3.2320_6.peg
   MetaNetX MNXR4439

5. Imidazole-glycerol-3-phosphate synthase (IG3PS), EC 2.4.2.-
   L-glutamine + 5-[(5-phospho-1-deoxyribulos-1-ylamino)methylideneamino]-1-(5-phosphoribosyl)imidazole-4-carboxamide -> 5-Amino-1-(5-Phospho-D-ribosyl)imidazole-4-carboxamide + D-erythro-1-(Imidazol-4-yl)glycerol 3-phosphate + L-glutamate + H+  (cytosol)
   Genes: 754083.3.2319_7.peg
   MetaNetX MNXR31741

6. imidazoleglycerol-phosphate dehydratase (IGPDH), EC 4.2.1.19
   D-erythro-1-(Imidazol-4-yl)glycerol 3-phosphate -> H2O + 3-(Imidazol-4-yl)-2-oxopropyl phosphate  (cytosol)
   Genes: 754083.3.2318_11_8.peg
   MetaNetX MNXR3090

7. Histidinol-phosphate aminotransferase (EC 2.6.1.9) (HSTPTr)
   2-Oxoglutarate + L-Histidinol phosphate <-> L-glutamate + 3-(Imidazol-4-yl)-2-oxopropyl phosphate  (cytosol)
   Genes: 754083.3.2317_9.peg
   MetaNetX MNXR31722

8. histidinol-phosphatase (HISTP), EC 3.1.3.15
   H2O + L-Histidinol phosphate -> L-Histidinol + phosphate  (cytosol)
   Genes: 754083.3.2318_11_8.peg
   MetaNetX MNXR2969

9. histidinol dehydrogenase (HISTD), EC 1.1.1.23
   H2O + L-Histidinol + 2 NAD+ -> 3 H+ + L-histidine + 2 NADH  (cytosol)
   Genes: 754083.3.2316_15.peg
   MetaNetX MNXR2968

10. L-histidinol:NAD+ oxidoreductase (HISTDOX)
   L-Histidinol + NAD+ <-> H+ + L-Histidinal + NADH  (cytosol)
   Genes: BC19_RS11675
   MetaNetX MNXR58251

11. L-histidinal:NAD+ oxidoreductase (HISTLOX)
   H2O + L-Histidinal + NAD+ -> 2 H+ + L-histidine + NADH  (cytosol)
   Genes: BC19_RS11675
   MetaNetX MNXR59227

12. iad[c] amidohydrolase (INHINDH), EC 3.5.1.4
   H2O + Indole-3-acetamide -> indole-3-acetate + Ammonium  (cytosol)
   Genes: BC19_RS01400
   MetaNetX MNXR81679